Reactions with no subsystem in an organism or community that the file does not name (part 114 of 226)
Subsystem of Universal-model-MNXref-all (YunliEricHsieh/IMIC), a genome-scale metabolic model of an organism or community that the file does not name. It holds 64337 reactions.

31511. MNXR122965_c
   2-hydroxylamino-4,6-dinitrotoluene + a reduced unknown two electron carrier <-> 2-amino-4,6-dinitrotoluene + Acceptor + H2O  (cytosol)

31512. MNXR177565_c
   2-hydroxylamino-4,6-dinitrotoluene <-> 2-amino-4,6-dinitrotoluene + H2O  (cytosol)

31513. MNXR123130_c
   diphosphate + a 2-thiouridine34 in tRNA + a [TusE sulfur carrier protein]-L-cysteine + AMP + Acceptor <-> a uridine34 in tRNA + a [TusE sulfur carrier protein]-S-sulfanylcysteine + ATP + a reduced unknown two electron carrier  (cytosol)

31514. MNXR164033_c
   diphosphate + a [SAMP] C-terminal glycine + a 2-thiouridine34 in tRNA + AMP <-> thiocarboxyglycine residue + a uridine34 in tRNA + ATP + H2O  (cytosol)

31515. MNXR164031_c
   adenylylcarboxyglycine residue + [Protein]-S-sulfanyl-L-cysteine + a reduced unknown two electron carrier <-> thiocarboxyglycine residue + AMP + [Protein]-L-cysteine + Acceptor  (cytosol)

31516. MNXR164034_c
   cyclic pyranopterin phosphate + 2 thiocarboxyglycine residue + H2O <-> molybdopterin + 2 a [SAMP] C-terminal glycine  (cytosol)

31517. MNXR143670_c
   2 Sulfur-carrier protein + molybdopterin <-> precursor Z hydrate + 2 C-terminal Gly-NH-CH(2)-C(O)SH residue  (cytosol)

31518. MNXR114669_c
   H(+) + (8S)-3',8-cyclo-7,8-dihydroguanosine 5'-triphosphate + H2O <-> diphosphate + precursor Z hydrate  (cytosol)

31519. MNXR173690_c
   H(+) + GTP + H2O <-> diphosphate + precursor Z hydrate  (cytosol)

31520. MNXR173691_c
   precursor Z hydrate + 2 Sulfur donor <-> molybdopterin  (cytosol)

31521. MNXR159710_c
   NADH + Molybdopterin guanine dinucleotide + H2O <-> GMP + molybdopterin + NAD(+)  (cytosol)

31522. MNXR123176_c
   GMP + N(alpha)-acetyl-L-lysine methyl ester <-> N(epsilon)-(5'-guanylyl)-N(alpha)-acetyl-L-lysine methyl ester + H2O  (cytosol)

31523. MNXR131390_c
   GMP + L-Tryptophan methylester <-> 2(S)-[Guanosyl-5'-(phosphorylamino)]-3-(3-indolyl)propionic acid methyl ester + H2O  (cytosol)

31524. MNXR131391_c
   GMP + L-Tryptophan methylamide <-> [2-(3-Indolyl)-1(S)-(methylcarbamoyl)ethyl]phosphoramidic acid 5'-guanosyl ester + H2O  (cytosol)

31525. MNXR131392_c
   GMP + L-tryptophanamide <-> [2-(3-Indolyl)1(S)-carbamoylethyl]phosphoramidic acid 5'-guanosyl ester + H2O  (cytosol)

31526. MNXR131397_c
   GMP + D-Tryptophan methylester <-> 2(R)-[Guanosyl-5'-(phosphorylamino)]-3-(3-indolyl)propionic acid methyl ester + H2O  (cytosol)

31527. MNXR151023_c
   adenosylcob(III)inamide-GDP + alpha-ribazole 5'-phosphate <-> H(+) + GMP + adenosylcob(III)alamin 5'-phosphate  (cytosol)

31528. MNXR153176_c
   coenzyme F390 (guanosine) + H2O <-> GMP + oxidized coenzyme F420-2  (cytosol)

31529. MNXR154419_c
   adenosylcob(III)inamide-GDP + alpha-ribazole <-> GMP + Adenosyl cobyrinate diamide  (cytosol)

31530. MNXR154420_c
   adenosylcob(III)inamide-GDP + alpha-ribazole 5'-phosphate <-> GMP + adenosylcob(III)alamin  (cytosol)

31531. MNXR162280_c
   GMP-N-?-(N-?-acetyl lysine methyl ester) 5'-phosphoramidate + H2O <-> N-?-acetyl lysine methyl ester + GMP  (cytosol)

31532. MNXR165265_c
   GMP + H2O <-> aldehydo-D-ribose 5-phosphate + guanine  (cytosol)

31533. MNXR146237_c
   D-ribose + ATP <-> H(+) + ADP + aldehydo-D-ribose 5-phosphate  (cytosol)

31534. MNXR146354_c
   D-ribulose 5-phosphate <-> aldehydo-D-ribose 5-phosphate  (cytosol)

31535. MNXR152014_c
   ADP-ribose + H2O <-> 4 H(+) + AMP + aldehydo-D-ribose 5-phosphate  (cytosol)

31536. MNXR152048_c
   ADP-ribose + phosphate <-> 3 H(+) + ADP + aldehydo-D-ribose 5-phosphate  (cytosol)

31537. MNXR152086_c
   acetoin + aldehydo-D-ribose 5-phosphate <-> 1-deoxy-D-altro-heptulose 7-phosphate + acetaldehyde  (cytosol)

31538. MNXR152085_c
   acetoin + alpha-D-ribose 5-phosphate <-> 2 H(+) + 1-deoxy-D-altro-heptulose 7-phosphate + acetaldehyde  (cytosol)

31539. MNXR152087_c
   alpha-D-ribose 5-phosphate + ACTN <-> 2 H(+) + 1-deoxy-D-altro-heptulose 7-phosphate + acetaldehyde  (cytosol)

31540. MNXR173290_c
   alpha-D-ribose 5-phosphate + (R)-acetoin <-> 2 H(+) + 1-deoxy-D-altro-heptulose 7-phosphate + acetaldehyde  (cytosol)

31541. MNXR130446_c
   ethylene glycol <-> acetaldehyde + H2O  (cytosol)

31542. MNXR133590_c
   Reduced acceptor + NH4(+) + acetaldehyde <-> Acceptor + ethylamine + H2O  (cytosol)

31543. MNXR123177_c
   H2 + Acceptor <-> a reduced unknown two electron carrier  (cytosol)

31544. MNXR123285_c
   a reduced unknown two electron carrier + Aliphatic hydroxy acid <-> a 2-hydroxycarbonyl compound + Acceptor + H2O  (cytosol)

31545. MNXR123080_c
   ethylene glycol + O2 <-> H2O2 + a 2-hydroxycarbonyl compound  (cytosol)

31546. MNXR147859_c
   NADP(+) + Alditol <-> a 2-hydroxycarbonyl compound + NADPH  (cytosol)

31547. MNXR123435_c
   a reduced unknown two electron carrier + (S)-DNPA <-> 5-deoxy-dihydrokalafungin + Acceptor  (cytosol)

31548. MNXR123436_c
   H(+) + 5-deoxy-dihydrokalafungin + O2 <-> Dihydrokalafungin + H2O  (cytosol)

31549. MNXR110462_c
   Dihydrokalafungin + H2O <-> 5-Deoxodihydrokalafungin + O2  (cytosol)

31550. MNXR149653_c
   (S)-DNPA <-> 5-Deoxodihydrokalafungin  (cytosol)

31551. MNXR110464_c
   Medermycin <-> Dihydrokalafungin  (cytosol)

31552. MNXR134721_c
   Dihydrokalafungin <-> 5-deoxy-dihydrokalafungin  (cytosol)

31553. MNXR149654_c
   (S)-DNPA <-> 5-deoxy-dihydrokalafungin  (cytosol)

31554. MNXR134722_c
   Dihydrokalafungin <-> Actinorhodin  (cytosol)

31555. MNXR110463_c
   2 DHK-OH <-> Actinorhodin  (cytosol)

31556. MNXR139690_c
   H(+) + NADH + Dihydrokalafungin <-> Dihydrokalafungin dihydroquinone form + NAD(+)  (cytosol)

31557. MNXR192362_c
   FMN + DHK-OH + H2O <-> 2 H(+) + FMNH2 + Dihydrokalafungin dihydroquinone form + O2  (cytosol)

31558. MNXR192301_c
   NADH + FMNH2 + dibenzothiophene 5,5-dioxide + O2 <-> H(+) + FMN + 2'-hydroxybiphenyl-2-sulfinate + NAD(+) + H2O  (cytosol)

31559. MNXR173107_c
   alpha-D-glucose + FMN <-> alpha-D-glucose 1-phosphate + riboflavin  (cytosol)

31560. MNXR147517_c
   alpha-D-glucose 1-phosphate + 1,4-alpha-D-Glucan <-> Starch + phosphate  (cytosol)

31561. MNXR147513_c
   alpha-D-glucose + 1,4-alpha-D-Glucan <-> Starch + H2O  (cytosol)

31562. MNXR147515_c
   Starch <-> 1,4-alpha-D-Glucan  (cytosol)

31563. MNXR148023_c
   1,4-alpha-D-Glucan <-> Cyclomaltodextrin + H2O  (cytosol)

31564. MNXR148558_c
   N-Acylsphingosine + Starch <-> G10544 + H2O  (cytosol)

31565. MNXR148577_c
   alpha-D-glucose 1-phosphate + D-Mannosylglycoprotein <-> 6-(alpha-D-glucose-1-phospho)-alpha-D-mannosyl derivative + H2O  (cytosol)

31566. MNXR165924_c
   alpha-D-glucose 1-phosphate + alpha-D-mannose derivative <-> 6-(alpha-D-glucose-1-phospho)-alpha-D-mannosyl derivative + H2O  (cytosol)

31567. MNXR149843_c
   alpha-D-glucose + alpha-D-glucose 1-phosphate <-> alpha,alpha-trehalose + phosphate  (cytosol)

31568. MNXR135184_c
   alpha,alpha-trehalose + alkylphosphonate <-> alpha,alpha-trehalose 6-phosphate  (cytosol)

31569. MNXR123615_c
   6-O-trans-methoxy-mycolyl-trehalose 6-phosphate + D-mannopyranosyl-1-phosphoheptaprenol <-> 6-O-trans-methoxy-mycolyl-beta-D-mannopyranosyl-1-phosphoheptaprenol + alpha,alpha-trehalose 6-phosphate  (cytosol)

31570. MNXR123526_c
   6-O-trans-methoxy-mycolyl-beta-D-mannopyranosyl-1-phosphoheptaprenol + polyketide synthase PKS13 <-> a C86-trans-methoxy-mycolate-[pks13] + D-mannopyranosyl-1-phosphoheptaprenol  (cytosol)

31571. MNXR123484_c
   a C86-trans-methoxy-mycolate-[pks13] + Acceptor <-> a reduced unknown two electron carrier + a 3-oxo-C86-trans-methoxy-mycolate-[pks13]  (cytosol)

31572. MNXR123485_c
   a C86-cis-keto-mycolate-[pks13] + Acceptor <-> a reduced unknown two electron carrier + a 3-oxo-C86-cis-keto-mycolate-[pks13]  (cytosol)

31573. MNXR123486_c
   a 3-oxo-C87-trans-keto-mycolate-[pks13] + a reduced unknown two electron carrier <-> a C87-trans-keto-mycolate-[pks13] + Acceptor  (cytosol)

31574. MNXR123528_c
   6-O-trans-keto-mycolyl-beta-D-mannopyranosyl-1-phosphoheptaprenol + polyketide synthase PKS13 <-> a C87-trans-keto-mycolate-[pks13] + D-mannopyranosyl-1-phosphoheptaprenol  (cytosol)

31575. MNXR177806_c
   a 3-oxo-C87-trans-keto-mycolate-[pks13] <-> a C87-trans-keto-mycolate-[pks13]  (cytosol)

31576. MNXR177823_c
   6-O-trans-keto-mycolyl-beta-D-mannopyranosyl-1-phosphoheptaprenol + an [acp] domain within a polyketide synthase <-> a C87-trans-keto-mycolate-[pks13] + D-mannopyranosyl-1-phosphoheptaprenol  (cytosol)

31577. MNXR186023_c
   a C87-trans-keto-mycolate-[pks13] + Acceptor <-> a reduced unknown two electron carrier  (cytosol)

31578. MNXR123634_c
   a reduced unknown two electron carrier + ubiquinone-6 <-> ubiquinol-6 + Acceptor  (cytosol)

31579. MNXR123648_c
   a reduced unknown two electron carrier + O2 + 6-methoxy-3-methyl-2-all-trans-hexaprenyl-1,4-benzoquinol <-> 3-demethylubiquinol-6 + Acceptor + H2O  (cytosol)

31580. MNXR123673_c
   a reduced unknown two electron carrier + 4-oxo-4-(pyridin-3-yl)butanoate <-> gamma-Hydroxy-3-pyridinebutanoate + Acceptor  (cytosol)

31581. MNXR112862_c
   5-(3-Pyridyl)-2-hydroxytetrahydrofuran <-> gamma-Hydroxy-3-pyridinebutanoate  (cytosol)

31582. MNXR112863_c
   gamma-Hydroxy-3-pyridinebutanoate <-> 1-(3-Pyridinyl)-1,4-butanediol  (cytosol)

31583. MNXR173698_c
   alpha-[3-(Nitrosoamino)propyl]-3-pyridinemethanol <-> N2 + 1-(3-Pyridinyl)-1,4-butanediol  (cytosol)

31584. MNXR144894_c
   ubiquinol-8 + nitrous oxide <-> ubiquinone-2 + N2 + H2O  (cytosol)

31585. MNXR145748_c
   H(+) + NADH + nitrous oxide <-> N2 + NAD(+) + H2O  (cytosol)

31586. MNXR149168_c
   H2 + 16 ADP + 4 Oxidized flavodoxin + 2 NH4(+) + 16 phosphate <-> 16 ATP + 4 Reduced flavodoxin + N2 + 16 H2O  (cytosol)

31587. MNXR150416_c
   Oxidized flavodoxin + 2-exo-hydroxy-1,8-cineole + H2O <-> Reduced flavodoxin + 1,8-cineole + O2  (cytosol)

31588. MNXR150757_c
   n-Alkanal + 2 Oxidized flavodoxin + Pimeloyl-[acyl-carrier protein] + 3 H2O <-> 2 Reduced flavodoxin + Long-chain acyl-[acyl-carrier protein] + 3 O2  (cytosol)

31589. MNXR153578_c
   NADP(+) + Reduced flavodoxin <-> Oxidized flavodoxin + NADPH  (cytosol)

31590. MNXR163448_c
   2 nitric oxide + 3 Oxidized flavodoxin + 2 L-citrulline + 4 H2O <-> 3 Reduced flavodoxin + 4 O2 + 2 L-arginine  (cytosol)

31591. MNXR163449_c
   Oxidized flavodoxin + N(omega)-hydroxy-L-arginine + H2O <-> Reduced flavodoxin + O2 + L-arginine  (cytosol)

31592. MNXR163450_c
   2 nitric oxide + Oxidized flavodoxin + 2 L-citrulline + 2 H2O <-> Reduced flavodoxin + 2 N(omega)-hydroxy-L-arginine + 2 O2  (cytosol)

31593. MNXR140418_c
   hydroxyurea + L-ornithine <-> N(omega)-hydroxy-L-arginine + H2O  (cytosol)

31594. MNXR141321_c
   H(+) + NADH + O2 + L-arginine <-> N(omega)-hydroxy-L-arginine + NAD(+) + H2O  (cytosol)

31595. MNXR143724_c
   N(omega)-hydroxy-L-arginine <-> L-arginine  (cytosol)

31596. MNXR147459_c
   ADP-ribose + L-arginine <-> 2 H(+) + N(omega)-(ADP-D-ribosyl)-L-arginine + H2O  (cytosol)

31597. MNXR151116_c
   N-terminal L-arginyl-L-alpha-amino acid residue + H2O <-> N-terminal L-alpha-amino-acid residue + L-arginine  (cytosol)

31598. MNXR139989_c
   5-oxo-L-proline + N-terminal L-alpha-amino-acid residue <-> a [protein] with an N-terminal 5-oxo-L-proline + H2O  (cytosol)

31599. MNXR164219_c
   NH4(+) + a [protein] with an N-terminal 5-oxo-L-proline <-> a [protein] with an N-terminal L-glutamine  (cytosol)

31600. MNXR151098_c
   L-leucine + N-terminal L-alpha-amino-acid residue <-> N-terminal L-leucyl-L-alpha-amino acid residue + H2O  (cytosol)

31601. MNXR151103_c
   a proteinogenic amino acid + N-terminal L-alpha-amino-acid residue <-> a peptide with an N-terminal L-amino acid + H2O  (cytosol)

31602. MNXR151105_c
   a proteinogenic amino acid + N-terminal L-alpha-amino-acid residue <-> a PepB aminopeptidase substrate + H2O  (cytosol)

31603. MNXR151106_c
   a proteinogenic amino acid + N-terminal L-alpha-amino-acid residue <-> an aminopeptidase Ey substrate + H2O  (cytosol)

31604. MNXR151107_c
   L-aspartate + N-terminal L-alpha-amino-acid residue <-> a peptide with an N-terminal L-aspartate + H2O  (cytosol)

31605. MNXR120012_c
   a peptide with a C-terminal Ile/Leu/Val-Phe-Gly-His motif + a peptide with an N-terminal L-aspartate <-> a peptide with an internal Ile/Leu/Val-Phe-Gly-His-Asp motif + H2O  (cytosol)

31606. MNXR151108_c
   N-terminal L-alpha-amino-acid residue + L-cysteine <-> a peptide with an N-terminal L-cysteine + H2O  (cytosol)

31607. MNXR151110_c
   a chymotrypsin substrate + H2O <-> N-terminal L-alpha-amino-acid residue + C-terminal proteinogenic amino-acid residue  (cytosol)

31608. MNXR151111_c
   a chymotrypsin C substrate + H2O <-> N-terminal L-alpha-amino-acid residue + C-terminal proteinogenic amino-acid residue  (cytosol)

31609. MNXR151112_c
   a metridin substrate + H2O <-> N-terminal L-alpha-amino-acid residue + C-terminal proteinogenic amino-acid residue  (cytosol)

31610. MNXR151113_c
   a trypsin substrate + H2O <-> N-terminal L-alpha-amino-acid residue + C-terminal proteinogenic amino-acid residue  (cytosol)

31611. MNXR164048_c
   L-lysine + N-terminal L-alpha-amino-acid residue <-> a peptide with an N-terminal L-lysine + H2O  (cytosol)

31612. MNXR119993_c
   a peptide with an N-terminal L-Ala-gamma-D-Glu-L-lys + H2O <-> a peptide with an N-terminal L-lysine + L-alanyl-D-glutamate  (cytosol)

31613. MNXR186840_c
   L-alanyl-D-glutamate + Peptide-with-N-terminal-Lysine <-> Peptide-N-terminal-L-Ala-g-D-Glu-Lys + H2O  (cytosol)

31614. MNXR191127_c
   L-alanine-D-glutamate-meso-2,6-diaminoheptanedioate + H2O <-> L-alanyl-D-glutamate + meso-2,6-diaminoheptanedioate  (cytosol)

31615. MNXR191128_c
   L-Alanyl-gamma-D-glutamyl-meso-2,6-diaminoheptanedioate + H2O <-> H(+) + L-alanyl-D-glutamate + meso-2,6-diaminoheptanedioate  (cytosol)

31616. MNXR166851_c
   2 (S)-2-amino-6-oxoheptanedioate + NH4(+) + NADPH <-> (S)-2,3,4,5-tetrahydrodipicolinate + NADP(+) + meso-2,6-diaminoheptanedioate + 2 H2O  (cytosol)

31617. MNXR148597_c
   H(+) + (2S,4S)-4-hydroxy-2,3,4,5-tetrahydrodipicolinate + NADPH <-> (S)-2,3,4,5-tetrahydrodipicolinate + NADP(+) + H2O  (cytosol)

31618. MNXR162424_c
   pyruvate + L-aspartate 4-semialdehyde <-> (S)-2,3,4,5-tetrahydrodipicolinate + H2O  (cytosol)

31619. MNXR162951_c
   succinyl-CoA + (S)-2,3,4,5-tetrahydrodipicolinate + H2O <-> CoA + N-succinyl-(2S,6S)-2,6-diaminoheptanedioate  (cytosol)

31620. MNXR162635_c
   (S)-2-succinylamino-6-oxoheptanedioate + 2-oxoglutarate <-> N-succinyl-(2S,6S)-2,6-diaminoheptanedioate + L-glutamate  (cytosol)

31621. MNXR143759_c
   2 H(+) + 2 L-glutamate <-> Glu-Glu + H2O  (cytosol)

31622. MNXR144993_c
   GDP + Coenzyme ferredoxin 420-3 + phosphate <-> GTP + oxidized coenzyme F420-2 + L-glutamate  (cytosol)

31623. MNXR145157_c
   oxidized coenzyme F420-2 + 7,8-dihydropterin-6-ylmethyl-1-(4-aminophenyl)-1-deoxy-D-ribitol 5'-phosphate <-> Coenzyme ferredoxin 420-2 (reduced) + 7,8-dihydropterin-6-ylmethyl-4-(B-D-ribofuranosyl) aminobenzene 5'-phosphate  (cytosol)

31624. MNXR153462_c
   2 Coenzyme ferredoxin 420-2 (oxidized) + 2 H2O <-> O2 + 2 Coenzyme ferredoxin 420-2 (reduced)  (cytosol)

31625. MNXR153463_c
   2 oxidized coenzyme F420-2 + 2 H2O <-> O2 + 2 Coenzyme ferredoxin 420-2 (reduced)  (cytosol)

31626. MNXR153465_c
   oxidized coenzyme F420-2 + N5,N10-methylene-5,6,7,8-tetrahydromethanopterin <-> 5,10-methenyl-tetrahydrosarcinapterin + Coenzyme ferredoxin 420-2 (reduced)  (cytosol)

31627. MNXR116047_c
   H(+) + 5-formyl-tetrahydrosarcinapterin <-> 5,10-methenyl-tetrahydrosarcinapterin + H2O  (cytosol)

31628. MNXR153467_c
   oxidized coenzyme F420-2 + 5-methyltetrahydrosarcinapterin <-> N5,N10-methylene-5,6,7,8-tetrahydromethanopterin + Coenzyme ferredoxin 420-2 (reduced)  (cytosol)

31629. MNXR153468_c
   NADP(+) + Coenzyme ferredoxin 420-2 (reduced) <-> Coenzyme ferredoxin 420-2 (oxidized) + NADPH  (cytosol)

31630. MNXR153177_c
   diphosphate + Coenzyme F390 (adenosine) <-> ATP + Coenzyme ferredoxin 420-2 (oxidized)  (cytosol)

31631. MNXR153179_c
   diphosphate + Coenzyme F390 (guanosine) <-> GTP + Coenzyme ferredoxin 420-2 (oxidized)  (cytosol)

31632. MNXR153470_c
   H2 + Coenzyme ferredoxin 420-2 (oxidized) <-> Coenzyme ferredoxin 420-2 (reduced)  (cytosol)

31633. MNXR153469_c
   oxidized coenzyme F420-2 + NADPH <-> NADP(+) + Coenzyme ferredoxin 420-2 (reduced)  (cytosol)

31634. MNXR134487_c
   hexanedioate + NADPH <-> NADP(+) + phenyl acetate + H2O  (cytosol)

31635. MNXR134592_c
   H(+) + (Z)-(4-hydroxyphenyl)acetaldehyde oxime + O2 + NADPH <-> NADP(+) + (S)-4-hydroxymandelonitrile + 2 H2O  (cytosol)

31636. MNXR134602_c
   H(+) + O2 + NADPH + Mg-Protoporphyrin IX 13-monomethyl ester <-> NADP(+) + 13(1)-Hydroxy-Mg-protoporphyrin IX 13-monomethyl ester + H2O  (cytosol)

31637. MNXR134603_c
   H(+) + O2 + NADPH + 13(1)-Hydroxy-Mg-protoporphyrin IX 13-monomethyl ester <-> NADP(+) + 13(1)-Oxo-Mg-protoporphyrin IX 13-monomethyl ester + 2 H2O  (cytosol)

31638. MNXR134842_c
   (2S)-2-methylbutanoyl-CoA + 5 malonyl-CoA + 10 NADPH <-> 5 CO2 + fa4 + 10 NADP(+) + 6 CoA + 4 H2O  (cytosol)

31639. MNXR134816_c
   diphosphate + fa4coa + AMP <-> ATP + fa4 + CoA  (cytosol)

31640. MNXR136348_c
   diphosphate + AMP + Anteiso-C15:0 CoA <-> ATP + fa4 + CoA  (cytosol)

31641. MNXR134857_c
   4-methyl-3-hydroxy-hexanoyl-ACP + NADP(+) <-> 4-methyl-3-oxo-hexanoyl-ACP + NADPH  (cytosol)

31642. MNXR134859_c
   NADP(+) + 4-methyl-hexanoyl-ACP <-> NADPH + 4-methyl-trans-hex-2-enoyl-ACP  (cytosol)

31643. MNXR134858_c
   4-methyl-3-hydroxy-hexanoyl-ACP <-> 4-methyl-trans-hex-2-enoyl-ACP + H2O  (cytosol)

31644. MNXR134930_c
   NADH + 4-methyl-trans-hex-2-enoyl-ACP <-> NAD(+) + 4-methyl-hexanoyl-ACP  (cytosol)

31645. MNXR134114_c
   NADH + 20-carboxy-leukotriene B4 <-> 20-CHO-Leukotriene B4 + NAD(+) + H2O  (cytosol)

31646. MNXR134165_c
   NADH + Normorphinone <-> Normorphine + NAD(+)  (cytosol)

31647. MNXR136738_c
   morphine <-> Normorphine  (cytosol)

31648. MNXR134175_c
   H(+) + NADH + Ethylmorphinone <-> Ethylmorphine + NAD(+)  (cytosol)

31649. MNXR134179_c
   NADH + Nalorphinone <-> Nalorphine + NAD(+)  (cytosol)

31650. MNXR134250_c
   NADH + 2-chlorobenzoate + O2 <-> CO2 + catechol + NAD(+)  (cytosol)

31651. MNXR135625_c
   nitrite + catechol <-> nitrobenzene + O2  (cytosol)

31652. MNXR146841_c
   4 Semiquinone + 2 H2O <-> 4 catechol + O2  (cytosol)

31653. MNXR146842_c
   4 Semidione + 2 H2O <-> 4 catechol + O2  (cytosol)

31654. MNXR151546_c
   NADH + CO2 + catechol <-> Cis-1,2-Dihydroxycyclohexa-3,5-diene-1-carboxylate + NAD(+)  (cytosol)

31655. MNXR149781_c
   NADH + benzoate + O2 <-> Cis-1,2-Dihydroxycyclohexa-3,5-diene-1-carboxylate + NAD(+)  (cytosol)

31656. MNXR134257_c
   2 H(+) + NADH + N-acetyl-D-glucosaminate <-> N-acetyl-D-glucosamine + NAD(+) + H2O  (cytosol)

31657. MNXR112753_c
   N-acetyl-D-glucosamine + G13058 <-> G13057 + H2O  (cytosol)

31658. MNXR112751_c
   UDP + G13057 <-> UDP-D-galactose + G10770  (cytosol)

31659. MNXR109980_c
   2 UDP + G00017 <-> 2 UDP-D-galactose + G00016  (cytosol)

31660. MNXR109988_c
   UDP + para-isopropylaniline <-> UDP-D-galactose + G00077  (cytosol)

31661. MNXR109993_c
   UDP + Type II B antigen <-> IV2Fuc-nLc4Cer + UDP-D-galactose  (cytosol)

31662. MNXR153633_c
   GDP + IV2Fuc-nLc4Cer <-> Paragloboside + GDP-L-fucose  (cytosol)

31663. MNXR148887_c
   UDP + G00174 <-> Paragloboside + UDP-N-acetyl-D-glucosamine  (cytosol)

31664. MNXR153074_c
   UDP + Paragloboside <-> Lc3Cer + UDP-D-galactose  (cytosol)

31665. MNXR110057_c
   UDP + G00083 <-> VI2Fuc-nLc6 + UDP-D-galactose  (cytosol)

31666. MNXR110017_c
   GDP + G00081 <-> GDP-L-fucose + VI2Fuc-nLc6  (cytosol)

31667. MNXR109991_c
   GDP + Type II B antigen <-> nLc5Cer + GDP-L-fucose  (cytosol)

31668. MNXR183060_c
   UDP + nLc6Cer <-> UDP-alpha-D-galactose + nLc5Cer  (cytosol)

31669. MNXR179259_c
   UDP-alpha-D-galactose + di-trans,octa-cis-undecaprenyl phosphate <-> UMP + Undecaprenyl-diphosphate-galactose  (cytosol)

31670. MNXR163237_c
   2,3-Bis(3-hydroxyhexadecanoyl)-beta-D-glucosaminyl 1-phosphate + UMP <-> UDP-2,3-bis(3-hydroxyhexadecanoyl)glucosamine + H2O  (cytosol)

31671. MNXR159218_c
   Lipid A Disaccharide (cyanobacterial) + UDP <-> 2,3-Bis(3-hydroxyhexadecanoyl)-beta-D-glucosaminyl 1-phosphate + UDP-2,3-bis(3-hydroxyhexadecanoyl)glucosamine  (cytosol)

31672. MNXR163157_c
   UDP-2,3-bis(3-hydroxyhexadecanoyl)glucosamine + sulfaniumyl group <-> UDP-3-O-(3-hydroxyhexadecanoyl)-D-glucosamine + R-3-hydroxypalmitoyl-[acyl-carrier protein]  (cytosol)

31673. MNXR163215_c
   UDP-3-O-(3-hydroxyhexadecanoyl)-N-acetylglucosamine + H2O <-> UDP-3-O-(3-hydroxyhexadecanoyl)-D-glucosamine + acetate  (cytosol)

31674. MNXR147192_c
   H(+) + acetate + phenol <-> phenyl acetate + H2O  (cytosol)

31675. MNXR144294_c
   p-Nitrophenyl phenylacetate + H2O <-> 4-nitrophenol + phenyl acetate  (cytosol)

31676. MNXR133751_c
   4,6-O-Benzylidene-4-nitrophenyl-alpha-D-maltoheptaoside + H2O <-> 4,6-O-Benzylidene-alpha-D-maltoheptaoside + 4-nitrophenol  (cytosol)

31677. MNXR133946_c
   N-Acetyl-beta-chitopentaoside + 4-nitrophenol <-> p-Nitrophenyl-N-acetyl-beta-chitopentaoside + H2O  (cytosol)

31678. MNXR133952_c
   2 H(+) + propanoate + 4-nitrophenol <-> 4-nitrophenyl propanoate + H2O  (cytosol)

31679. MNXR133978_c
   N-Acetyl-beta-chitobioside + 4-nitrophenol <-> p-Nitrophenyl-N-acetyl-beta-chitobioside + H2O  (cytosol)

31680. MNXR133981_c
   N-Acetyl-beta-chitotrioside + 4-nitrophenol <-> p-Nitrophenyl-N-acetyl-beta-chitotrioside + H2O  (cytosol)

31681. MNXR134010_c
   N-Acetyl-beta-chitotetraoside + 4-nitrophenol <-> p-Nitrophenyl-N-acetyl-beta-chitotetraoside + H2O  (cytosol)

31682. MNXR134032_c
   alpha-D-galactose 6-phosphate + 4-nitrophenol <-> p-Nitrophenyl beta-D-galactopyranoside 6-phosphate + H2O  (cytosol)

31683. MNXR134060_c
   alpha-D-mannopyranose + 4-nitrophenol <-> p-Nitrophenyl-alpha-D-mannoside + H2O  (cytosol)

31684. MNXR134062_c
   p-Nitrophenyl-N-acetyl-beta-D-glucosaminide + H2O <-> H(+) + N-acetyl-beta-D-glucosamine + 4-nitrophenol  (cytosol)

31685. MNXR123224_c
   N-acetyl-beta-D-glucosamine-1,6-anhydro-N-acetyl-beta-D-muramate + H2O <-> N-acetyl-beta-D-glucosamine + 1,6-anhydro-N-acetyl-beta-muramate  (cytosol)

31686. MNXR129674_c
   N-acetyl-alpha-D-glucosamine 6-phosphate + H2O <-> N-acetyl-beta-D-glucosamine + phosphate  (cytosol)

31687. MNXR133540_c
   4-Methylumbelliferyl-beta-N-acetylglucosaminide + H2O <-> N-acetyl-beta-D-glucosamine + 4-methylumbelliferone  (cytosol)

31688. MNXR139959_c
   N-acetyl-beta-D-glucosamine + a 3-phospho-alpha-D-Man-(1->2)-alpha-D-Man-(1->2)-alpha-D-Man-(1->3)-[alpha-D-Man-(1->2)-alpha-D-Man-(1->3)-[alpha-D-Man-(1->6)]-alpha-D-Man-(1->6)]-beta-D-Man-(1->4)-beta-D-GlcNAc-(1->4)-alpha-D-GlcNAc-L-asparaginyl-[lysosomal protein] <-> an alpha-D-GlcNAc-(phospho)-3-alpha-D-Man-(1->2)-alpha-D-Man-(1->2)-alpha-D-Man-(1->3)-[alpha-D-Man-(1->2)-alpha-D-Man-(1->3)-[alpha-D-Man-(1->6)]-alpha-D-Man-(1->6)]-beta-D-Man-(1->4)-beta-D-GlcNAc-(1->4)-alpha-D-GlcNAc-L-asparaginyl-[lysosomal protein] + H2O  (cytosol)

31689. MNXR185012_c
   N-acetyl-beta-D-glucosamine + 6-phospho-alpha-D-mannose derivative <-> an alpha-D-GlcNAc-(phospho)-3-alpha-D-Man-(1->2)-alpha-D-Man-(1->2)-alpha-D-Man-(1->3)-[alpha-D-Man-(1->2)-alpha-D-Man-(1->3)-[alpha-D-Man-(1->6)]-alpha-D-Man-(1->6)]-beta-D-Man-(1->4)-beta-D-GlcNAc-(1->4)-alpha-D-GlcNAc-L-asparaginyl-[lysosomal protein] + H2O  (cytosol)

31690. MNXR173074_c
   N,N'-diacetylchitobiose + H2O <-> 2 N-acetyl-beta-D-glucosamine  (cytosol)

31691. MNXR173166_c
   H(+) + beta-D-glucosamine + acetate <-> N-acetyl-beta-D-glucosamine + H2O  (cytosol)

31692. MNXR173167_c
   H(+) + N-acetyl-alpha-D-glucosamine 6-phosphate + ADP <-> N-acetyl-beta-D-glucosamine + ATP  (cytosol)

31693. MNXR173168_c
   2 H(+) + NADH + N-acetyl-D-glucosaminate <-> N-acetyl-beta-D-glucosamine + NAD(+) + H2O  (cytosol)

31694. MNXR173169_c
   acetyl-CoA + beta-D-glucosamine <-> N-acetyl-beta-D-glucosamine + CoA  (cytosol)

31695. MNXR173171_c
   N-acetyl-beta-D-glucosamine <-> H2O  (cytosol)

31696. MNXR173172_c
   N-acetyl-D-mannosamine <-> N-acetyl-beta-D-glucosamine  (cytosol)

31697. MNXR173376_c
   N-acetyl-beta-D-glucosamine + 6-phospho-alpha-D-mannose derivative <-> Glycoprotein N-acetyl-D-glucosaminyl-phospho-D-mannose + H2O  (cytosol)

31698. MNXR139273_c
   N-acetyl-D-glucosamine + 6-phospho-alpha-D-mannose derivative <-> Glycoprotein N-acetyl-D-glucosaminyl-phospho-D-mannose + H2O  (cytosol)

31699. MNXR173432_c
   N-acetyl-alpha-D-glucosamine 6-phosphate + Protein histidine <-> N-acetyl-beta-D-glucosamine + Protein N(pi)-phospho-L-histidine  (cytosol)

31700. MNXR173463_c
   N-acetyl-beta-D-glucosamine <-> Chitin + H2O  (cytosol)

31701. MNXR173462_c
   N-acetyl-D-glucosamine <-> Chitin + H2O  (cytosol)

31702. MNXR173464_c
   Chitin + H2O <-> N-acetyl-D-glucosaminide  (cytosol)

31703. MNXR135160_c
   N-acetyl-D-glucosaminide <-> H2O  (cytosol)

31704. MNXR180964_c
   2 N-acetyl-beta-D-glucosamine <-> Chitin + H2O  (cytosol)

31705. MNXR180969_c
   2 N-acetyl-D-glucosamine <-> Chitin + H2O  (cytosol)

31706. MNXR173620_c
   H(+) + N-acetyl-alpha-D-glucosamine 1-phosphate + ADP <-> N-acetyl-beta-D-glucosamine + ATP  (cytosol)

31707. MNXR173881_c
   N-acetyl-alpha-D-glucosamine 1-phosphate + N-acetyl-beta-D-glucosamine <-> N,N'-diacetylchitobiose + phosphate  (cytosol)

31708. MNXR132805_c
   N-acetyl-alpha-D-glucosamine 1-phosphate + aldehydo-N-acetyl-D-glucosamine <-> N,N'-diacetylchitobiose + phosphate  (cytosol)

31709. MNXR138950_c
   2 beta-D-GlcpNAc-(1->4)-beta-D-GlcpNAc-(1->4)-beta-D-GlcpNAc + H2O <-> 3 N,N'-diacetylchitobiose  (cytosol)

31710. MNXR152920_c
   N,N'-diacetylchitobiose + H2O <-> 2 aldehydo-N-acetyl-D-glucosamine  (cytosol)

31711. MNXR132796_c
   D-glucopyranose 1-phosphate + aldehydo-N-acetyl-D-glucosamine <-> beta-D-Glucosyl-1,4-N-acetyl-D-glucosamine + phosphate  (cytosol)

31712. MNXR132846_c
   Glycolchitin + H2O <-> aldehydo-N-acetyl-D-glucosamine  (cytosol)

31713. MNXR152757_c
   aldehydo-N-acetyl-D-glucosamine <-> N-Acetyl-D-mannosamine  (cytosol)

31714. MNXR152325_c
   UDP-N-acetyl-alpha-D-mannosamine + H2O <-> H(+) + UDP + N-Acetyl-D-mannosamine  (cytosol)

31715. MNXR152792_c
   N-acetylneuraminate + phosphate <-> phosphoenolpyruvate + N-Acetyl-D-mannosamine + H2O  (cytosol)

31716. MNXR152973_c
   H(+) + ADP + N-acetyl-D-mannosamine 6-phosphate <-> ATP + N-Acetyl-D-mannosamine  (cytosol)

31717. MNXR133892_c
   fluoride + phosphoenolpyruvate <-> 3-Fluoro 2-phospholactate  (cytosol)

31718. MNXR136525_c
   5-enolpyruvyl-3-phosphoshikimate + phosphate <-> 3-phosphoshikimate + phosphoenolpyruvate  (cytosol)

31719. MNXR104379_c
   H(+) + 3-phosphoshikimate + ADP <-> ATP + shikimate  (cytosol)

31720. MNXR149701_c
   H(+) + NADH + 3-dehydroshikimate <-> shikimate + NAD(+)  (cytosol)

31721. MNXR164795_c
   (3R,4R)-3,4-dihydroxy-3,4-dihydrobenzoate + H2O <-> shikimate  (cytosol)

31722. MNXR168986_c
   a quinol + 3-dehydroshikimate <-> shikimate + a quinone  (cytosol)

31723. MNXR177986_c
   a quinone + shikimate <-> 3-dehydroshikimate + Reduced-Quinones  (cytosol)

31724. MNXR153359_c
   3-dehydroshikimate + H2O <-> 3-dehydroquinate  (cytosol)

31725. MNXR136561_c
   5-Dehydroshikimate + H2O <-> H(+) + 3-dehydroquinate  (cytosol)

31726. MNXR146198_c
   H(+) + 3-dehydroquinate + pyrroloquinoline quinol <-> pyrroloquinoline quinone + L-quinate  (cytosol)

31727. MNXR134796_c
   pyrroloquinoline quinone + 2 H2O2 + 2 H2O <-> 3 O2 + 6-(2-Amino-2-carboxyethyl)-7,8-dioxo-7,8-dihydroquinoline-2,4- dicarboxylate  (cytosol)

31728. MNXR136758_c
   2 H(+) + glycine betaine + pyrroloquinoline quinol <-> betaine aldehyde + pyrroloquinoline quinone + H2O  (cytosol)

31729. MNXR111779_c
   H(+) + glycine betaine + H2O2 <-> betaine aldehyde + O2 + H2O  (cytosol)

31730. MNXR132746_c
   2 betaine aldehyde + 2 H2O <-> O2 + 2 choline  (cytosol)

31731. MNXR127329_c
   1-Acyl-sn-glycero-3-phosphocholine + H2O <-> 2-Lysophosphatidate + choline  (cytosol)

31732. MNXR131911_c
   2 H(+) + 1-(9Z-octadecenoyl)-sn-glycero-3-phosphate + choline <-> 1-Oleoylglycerophosphocholine + H2O  (cytosol)

31733. MNXR136761_c
   H(+) + betaine aldehyde + pyrroloquinoline quinol <-> pyrroloquinoline quinone + choline  (cytosol)

31734. MNXR136767_c
   2 H(+) + O2 + 2 pyrroloquinoline quinol <-> 2 pyrroloquinoline quinone + 2 H2O  (cytosol)

31735. MNXR136806_c
   pyrroloquinoline quinone <-> pyrroloquinoline quinol  (cytosol)

31736. MNXR157443_c
   2 Ferrypyoverdine P putida KT2440 specific + pyrroloquinoline quinol <-> 2 Pyoverdine P putida specific + pyrroloquinoline quinone + 2 Fe(2+)  (cytosol)

31737. MNXR157445_c
   Ferrypyoverdine P putida KT2440 specific <-> Pyoverdine P putida specific + Fe(3+)  (cytosol)

31738. MNXR162428_c
   Pyoverdine precursor I <-> Pyoverdine P putida specific  (cytosol)

31739. MNXR152162_c
   Fe(3+) + Ferroxamine minus Fe(3) <-> ferroxamine  (cytosol)

31740. MNXR152154_c
   FADH2 + 2 ferroxamine <-> FAD + 2 Fe(2+) + 2 Ferroxamine minus Fe(3)  (cytosol)

31741. MNXR146432_c
   3 H(+) + siroheme <-> Fe(2+) + Sirohydrochlorin  (cytosol)

31742. MNXR146433_c
   2 H(+) + siroheme <-> Fe(2+) + sirohydrochlorin  (cytosol)

31743. MNXR153548_c
   FADH2 + 2 Fe(III)hydroxamate <-> FAD + 2 Fe(2+) + 2 Fe(III)hydoxamate, unloaded  (cytosol)

31744. MNXR153549_c
   2 iron(III) hydroxamate + FADH2 <-> FAD + 2 Fe(2+) + 2 Fe(III)hydoxamate, unloaded  (cytosol)

31745. MNXR153558_c
   FADH2 + 2 Fe(3+) <-> FAD + 2 Fe(2+)  (cytosol)

31746. MNXR153559_c
   FADH2 + 2 Fe(3+) <-> 3 H(+) + FAD + 2 Fe(2+)  (cytosol)

31747. MNXR153560_c
   FADH2 + 2 Ferrichrome <-> FAD + 2 Ferrichrome minus Fe(III) + 2 Fe(2+)  (cytosol)

31748. MNXR153568_c
   Ferrichrome minus Fe(III) + Fe(3+) <-> Ferrichrome  (cytosol)

31749. MNXR153561_c
   FADH2 + 2 ferrichrome <-> FAD + 2 Ferrichrome minus Fe(III) + 2 Fe(2+)  (cytosol)

31750. MNXR153569_c
   Ferrichrome minus Fe(III) + Fe(3+) <-> ferrichrome  (cytosol)

31751. MNXR155307_c
   FADH2 + 2 Iron(III) chelated carboxymycobactin T (R=8 carbon, final carbon is carboxyl group) <-> FAD + 2 Fe(2+) + 2 Carboxymycobactin T (R=8 carbon, final carbon is carboxyl group)  (cytosol)

31752. MNXR155345_c
   Fe-Coproporphyrin III <-> Coproporphyrin III + Fe(2+)  (cytosol)

31753. MNXR96879_c
   Coproporphyrin III + 6 NADPH <-> 6 NADP(+) + coproporphyrinogen III  (cytosol)

31754. MNXR134861_c
   6-methyl-3-hydroxy-octanoyl-ACP + NADP(+) <-> 6-methyl-3-oxo-octanoyl-ACP + NADPH  (cytosol)

31755. MNXR134863_c
   NADP(+) + 6-methyl-octanoyl-ACP <-> NADPH + 6-methyl-trans-oct-2-enoyl-ACP  (cytosol)

31756. MNXR134862_c
   6-methyl-3-hydroxy-octanoyl-ACP <-> 6-methyl-trans-oct-2-enoyl-ACP + H2O  (cytosol)

31757. MNXR134931_c
   NADH + 6-methyl-trans-oct-2-enoyl-ACP <-> NAD(+) + 6-methyl-octanoyl-ACP  (cytosol)

31758. MNXR134333_c
   H(+) + NADH + (1S,4S)-camphor <-> borneol + NAD(+)  (cytosol)

31759. MNXR134338_c
   H(+) + NADH + naphthalene + O2 <-> (1S,2S)-1,2-dihydronaphthalene-1,2-diol + NAD(+)  (cytosol)

31760. MNXR173506_c
   (1S,2S)-1,2-dihydronaphthalene-1,2-diol <-> (1R,2S)-naphthalene 1,2-oxide + H2O  (cytosol)

31761. MNXR110726_c
   1,2-dihydronaphthalene-1,2-diol <-> (1R,2S)-naphthalene 1,2-oxide + H2O  (cytosol)

31762. MNXR173508_c
   (1S,2S)-1,2-dihydronaphthalene-1,2-diol <-> (1S,2R)-naphthalene 1,2-oxide + H2O  (cytosol)

31763. MNXR110727_c
   1,2-dihydronaphthalene-1,2-diol <-> (1S,2R)-naphthalene 1,2-oxide + H2O  (cytosol)

31764. MNXR173507_c
   (1R,2S)-1,2-dihydronaphthalene-1,2-diol <-> (1S,2R)-naphthalene 1,2-oxide + H2O  (cytosol)

31765. MNXR173511_c
   H(+) + (1S,2S)-1,2-dihydronaphthalene-1,2-diol + O2 + NADPH <-> NADP(+) + 1,2-dihydroxy-3,4-epoxy-1,2,3,4-tetrahydronaphthalene + H2O  (cytosol)

31766. MNXR134865_c
   8-methyl-3-hydroxy-decanoyl-ACP + NADP(+) <-> 8-methyl-3-oxo-decanoyl-ACP + NADPH  (cytosol)

31767. MNXR134867_c
   NADP(+) + 8-methyl-decanoyl-ACP <-> NADPH + 8-methyl-trans-dec-2-enoyl-ACP  (cytosol)

31768. MNXR134866_c
   8-methyl-3-hydroxy-decanoyl-ACP <-> 8-methyl-trans-dec-2-enoyl-ACP + H2O  (cytosol)

31769. MNXR134932_c
   NADH + 8-methyl-trans-dec-2-enoyl-ACP <-> NAD(+) + 8-methyl-decanoyl-ACP  (cytosol)

31770. MNXR134470_c
   H(+) + NADH + androst-4-ene-3,11,17-trione <-> 11beta-hydroxyandrost-4-ene-3,17-dione + NAD(+)  (cytosol)

31771. MNXR135181_c
   an oxidized adrenodoxin + 11beta-hydroxyandrost-4-ene-3,17-dione + H2O <-> androst-4-ene-3,17-dione + O2 + a reduced adrenodoxin  (cytosol)

31772. MNXR134289_c
   7alpha-hydroxyandrost-4-ene-3,17-dione <-> androst-4-ene-3,17-dione  (cytosol)

31773. MNXR145248_c
   H(+) + NADH + androst-4-ene-3,17-dione <-> testosterone + NAD(+)  (cytosol)

31774. MNXR145250_c
   testosterone + NADP(+) <-> H(+) + androst-4-ene-3,17-dione + NADPH  (cytosol)

31775. MNXR147443_c
   H(+) + androst-4-ene-3,17-dione + NADPH <-> NADP(+) + 5beta-androstane-3,17-dione  (cytosol)

31776. MNXR134869_c
   NADP(+) + 10-methyl-3-hydroxy-dodecanoyl-ACP <-> NADPH + 10-methyl-3-oxo-dodecanoyl-ACP  (cytosol)

31777. MNXR134871_c
   NADP(+) + 10-methyl-dodecanoyl-ACP <-> NADPH + 10-methyl-trans-dodec-2-enoyl-ACP  (cytosol)

31778. MNXR134870_c
   10-methyl-trans-dodec-2-enoyl-ACP + H2O <-> 10-methyl-3-hydroxy-dodecanoyl-ACP  (cytosol)

31779. MNXR134933_c
   NADH + 10-methyl-trans-dodec-2-enoyl-ACP <-> NAD(+) + 10-methyl-dodecanoyl-ACP  (cytosol)

31780. MNXR134479_c
   H(+) + NADH + 3alpha,21-Dihydroxy-5beta-pregnane-11,20-dione <-> Tetrahydrocorticosterone + NAD(+)  (cytosol)

31781. MNXR134584_c
   NADH + trimethylamine + O2 <-> trimethylamine N-oxide + NAD(+) + H2O  (cytosol)

31782. MNXR146558_c
   trimethylamine + menaquinone-8 + H2O <-> H(+) + menaquinol-8 + trimethylamine N-oxide  (cytosol)

31783. MNXR137606_c
   2 H(+) + nitrite + 3 menaquinol-8 <-> 3 menaquinone-8 + NH4(+) + 2 H2O  (cytosol)

31784. MNXR166566_c
   CO2 + menaquinol-8 <-> H(+) + formate + menaquinone-8  (cytosol)

31785. MNXR144475_c
   formate + butan-1-amine <-> N-butylformamide  (cytosol)

31786. MNXR193113_c
   H(+) + formate + butan-1-amine <-> N-butylformamide + H2O  (cytosol)

31787. MNXR145227_c
   2 H(+) + (2E)-2-hydroxypenta-2,4-dienoate + formate <-> 2-hydroxy-6-oxohexa-2,4-dienoic acid + H2O  (cytosol)

31788. MNXR153136_c
   2-hydroxy-6-oxohexa-2,4-dienoic acid <-> catechol + O2  (cytosol)

31789. MNXR151547_c
   NADH + CO2 + catechol <-> (1R,6S)-1,6-dihydroxycyclohexa-2,4-diene-1-carboxylate + NAD(+)  (cytosol)

31790. MNXR149782_c
   H(+) + NADH + benzoate + O2 <-> (1R,6S)-1,6-dihydroxycyclohexa-2,4-diene-1-carboxylate + NAD(+)  (cytosol)

31791. MNXR134593_c
   NADH + 4alpha-carboxy-4beta-methyl-5alpha-cholest-7-ene-3beta-ol + H2O <-> 3beta-hydroxy-4beta-methyl-5alpha-cholest-7-ene-4alpha-carbaldehyde + O2 + NAD(+)  (cytosol)

31792. MNXR121839_c
   3beta-hydroxy-4beta-methyl-5alpha-cholest-7-ene-4alpha-carbaldehyde + 2 an oxidized b-type cytochrome + 2 H2O <-> 4alpha-hydroxymethyl-4beta-methyl-5alpha-cholest-7-en-3beta-ol + 2 a reduced b-type cytochrome + O2  (cytosol)

31793. MNXR120039_c
   an (8Z)-4-hydroxy-sphing-8-enine-ceramide + 2 an oxidized b-type cytochrome + 2 H2O <-> 2 a reduced b-type cytochrome + a phytoceramide + O2  (cytosol)

31794. MNXR120042_c
   a Delta(5),Delta(7)-sterol + 2 an oxidized b-type cytochrome + 2 H2O <-> a Delta(7)-sterol + 2 a reduced b-type cytochrome + O2  (cytosol)

31795. MNXR187967_c
   a Delta(7)-sterol + 2 FERROCYTOCHROME-B5 + O2 <-> 2 FERRICYTOCHROME-B5 + 2 H2O  (cytosol)

31796. MNXR185004_c
   FERRICYTOCHROME-B5 + Cytochromes-D-Reduced <-> Cytochromes-B-Reduced + Cytochromes-D-Oxidized  (cytosol)

31797. MNXR175381_c
   a reduced unknown two electron carrier + Cytochromes-B <-> Cytochromes-B-Reduced + Acceptor  (cytosol)

31798. MNXR175382_c
   Reduced-Cytochromes-o <-> Cytochromes-B-Reduced  (cytosol)

31799. MNXR175384_c
   Cytochromes-B + Cytochromes-D-Reduced <-> Cytochromes-D + Cytochromes-B-Reduced  (cytosol)

31800. MNXR175383_c
   Cytochromes-D + H2O <-> Cytochromes-D-Reduced + O2  (cytosol)

31801. MNXR175565_c
   Cytochromes-B + Red-Menaquinol-8-Oxidoreductases <-> Ox-Menaquinone-8-Oxidoreductases + Cytochromes-B-Reduced  (cytosol)

31802. MNXR178168_c
   a reduced iron-sulfur protein + Ox-Menaquinone-8-Oxidoreductases <-> iron-sulfur protein + Red-Menaquinol-8-Oxidoreductases  (cytosol)

31803. MNXR175431_c
   Red-FADH2-Flavoproteins + iron-sulfur protein <-> Ox-FAD-Flavoproteins + a reduced iron-sulfur protein  (cytosol)

31804. MNXR186468_c
   FeS-Proteins-Oxidized + Red-FADH2-Flavoproteins <-> Ox-FAD-Flavoproteins + a reduced iron-sulfur protein  (cytosol)

31805. MNXR191431_c
   Red-FADH2-Flavoproteins + NAD(P)+ <-> Ox-FAD-Flavoproteins + NAD(P)H  (cytosol)

31806. MNXR187575_c
   glyoxal + NAD(P)H <-> NAD(P)+ + glycolaldehyde  (cytosol)

31807. MNXR187603_c
   hydrogen sulfide + NAD(P)+ <-> NAD(P)H + elemental sulfur  (cytosol)

31808. MNXR191416_c
   a 5-methyltetrahydrofolate + NAD(P)+ <-> NAD(P)H + a 5,10-methylenetetrahydrofolate  (cytosol)

31809. MNXR191430_c
   NAD(P)+ + 17beta-estradiol <-> NAD(P)H + estrone  (cytosol)

31810. MNXR191432_c
   FADH2 + NAD(P)+ <-> FAD + NAD(P)H  (cytosol)

31811. MNXR191435_c
   Ox-FMN-Flavoproteins + NAD(P)H <-> Red-FMNH2-Flavoproteins + NAD(P)+  (cytosol)

31812. MNXR191434_c
   Ox-FMN-Flavoproteins + a reduced iron-sulfur protein <-> Red-FMNH2-Flavoproteins + iron-sulfur protein  (cytosol)

31813. MNXR175719_c
   a reduced iron-sulfur protein <-> iron-sulfur protein + 2 e(-)  (cytosol)

31814. MNXR178139_c
   a reduced iron-sulfur protein + Ox-Demethylmenaquinone-Oxidoreductases <-> iron-sulfur protein + Red-Demethylmenaquinol-Oxidoreductases  (cytosol)

31815. MNXR178148_c
   a reduced iron-sulfur protein + Ox-Ubiquinone-8-Oxidoreductases <-> iron-sulfur protein + Red-Ubiquinol-8-Oxidoreductases  (cytosol)

31816. MNXR178039_c
   Cytochromes-B + Red-Ubiquinol-8-Oxidoreductases <-> Ox-Ubiquinone-8-Oxidoreductases + Cytochromes-B-Reduced  (cytosol)

31817. MNXR178140_c
   Cytochromes-B + Red-Demethylmenaquinol-Oxidoreductases <-> Ox-Demethylmenaquinone-Oxidoreductases + Cytochromes-B-Reduced  (cytosol)

31818. MNXR185167_c
   4-dehydro-beta-D-glucosyl-[(1->4)-beta-D-glucosyl]n + a cellodextrin + FERRICYTOCHROME-B5 + H2O <-> CELLULOSE + Cytochromes-B-Reduced + O2  (cytosol)